One subsystem of NP_bin_35_pep (JianfengLiu1/Biohydrogen_GEMs_iMeta), a genome-scale metabolic model of an organism or community that the file does not name: 3 reactions and 2 genes.
The model file names no subsystems; reactions are grouped by the subsystem or pathway that their identifiers have in BiGG, VMH, KEGG or MetaCyc, so a group may be only a fragment of its pathway.

1. Anthranilate synthase 2, EC 4.1.3.27
   Chorismate + Ammonium → Anthranilate + H2O + H+ + Pyruvate  (cytosol)
   Genes: NP_bin_35_GM000692

2. Prephenate transaminase
   L-Glutamate + H+ + Prephenate ⇌ L-Arogenate + 2-Oxoglutarate  (cytosol)

3. L-Arogenate hydro-lyase, EC 4.2.1.51, 4.2.1.91
   L-Arogenate → CO2 + H2O + L-Phenylalanine  (cytosol)
   Genes: NP_bin_35_GM001898

Subsystem: Phenylalanine, tyrosine and tryptophan biosynthesis